Pyrimidine metabolism in an organism or community that the file does not name
Subsystem of modelSbo (franciscozorrilla/Chalmers-iGEM2018), a genome-scale metabolic model of an organism or community that the file does not name. It holds 57 reactions and 35 genes.

1. carbamoyl-phosphate synthase (glutamine-hydrolysing), EC 2.1.3.2, 6.3.5.5
   2 ATP + bicarbonate + H2O + L-glutamine -> 2 ADP + carbamoyl phosphate + 2 H+ + L-glutamate + phosphate  (cytoplasm)
   Genes: KQC40872.1 or KQC42875.1 or (KQC43088.1 and KQC42875.1) or (KQC43088.1 and KQC40872.1) or KQC43088.1
   Note: Included by getModelFromHomology

2. aspartate carbamoyltransferase, EC 2.1.3.2, 6.3.5.5
   carbamoyl phosphate + L-aspartate -> H+ + N-carbamoyl-L-aspartate + phosphate  (cytoplasm)
   Genes: KQC40872.1 or KQC42875.1 or KQC43088.1
   Note: Included by getModelFromHomology

3. dihydroorotase, EC 3.5.2.3
   (S)-dihydroorotate + H2O <-> H+ + N-carbamoyl-L-aspartate  (cytoplasm)
   Genes: KQC42489.1
   Note: Included by getModelFromHomology

4. cytidine deaminase, EC 3.5.4.5
   cytidine + H+ + H2O -> ammonium + uridine  (cytoplasm)
   Genes: KQC42340.1
   Note: Included by getModelFromHomology

5. uridine kinase (ATP:uridine), EC 2.7.1.48
   ATP + uridine -> ADP + H+ + UMP  (cytoplasm)
   Genes: KQC41342.1 or KQC44948.1
   Note: Included by getModelFromHomology

6. UMP kinase, EC 2.7.4.14
   ATP + UMP -> ADP + UDP  (cytoplasm)
   Genes: KQC42654.1
   Note: Included by getModelFromHomology

7. uridine kinase (GTP:uridine), EC 2.7.1.48
   GTP + uridine -> GDP + H+ + UMP  (cytoplasm)
   Genes: KQC41342.1 or KQC44948.1
   Note: Included by getModelFromHomology

8. uridine hydrolase, EC 3.2.2.3
   H2O + uridine -> D-ribose + uracil  (cytoplasm)
   Genes: KQC44600.1
   Note: Included by getModelFromHomology

9. uracil phosphoribosyltransferase, EC 2.4.2.9
   PRPP + uracil -> diphosphate + UMP  (cytoplasm)
   Genes: KQC43448.1
   Note: Included by getModelFromHomology

10. cytidine kinase (GTP), EC 2.7.1.48
   cytidine + GTP -> CMP + GDP + H+  (cytoplasm)
   Genes: KQC41342.1
   Note: Included by getModelFromHomology

11. cytosine deaminase, EC 3.5.4.1
   cytosine + H+ + H2O -> ammonium + uracil  (cytoplasm)
   Genes: KQC40672.1
   Note: Included by getModelFromHomology

12. dCMP deaminase, EC 3.5.4.12
   dCMP + H+ + H2O <-> ammonium + dUMP  (cytoplasm)
   Genes: KQC43431.1
   Note: Included by getModelFromHomology

13. thymidylate synthase, EC 2.1.1.45
   5,10-methylenetetrahydrofolate + dUMP -> dihydrofolic acid + dTMP  (cytoplasm)
   Genes: KQC41076.1
   Note: Included by getModelFromHomology

14. dTMP kinase, EC 2.7.4.9
   ATP + dTMP -> ADP + dTDP  (cytoplasm)
   Genes: KQC42925.1
   Note: Included by getModelFromHomology

15. nucleoside diphosphate kinase, EC 2.7.4.6
   ATP + dTDP -> ADP + dTTP  (cytoplasm)
   Genes: KQC42691.1
   Note: Included by getModelFromHomology

16. uridylate kinase (dUMP), EC 2.7.4.14
   ATP + dUMP -> ADP + dUDP  (cytoplasm)
   Genes: KQC42654.1
   Note: Included by getModelFromHomology

17. nucleoside diphosphate kinase, EC 2.7.4.6
   ATP + dUDP <-> ADP + dUTP  (cytoplasm)
   Genes: KQC42691.1
   Note: Included by getModelFromHomology

18. dUTP diphosphatase, EC 3.6.1.23
   dUTP + H2O -> diphosphate + dUMP + H+  (cytoplasm)
   Genes: KQC42912.1 or KQC45648.1
   Note: Included by getModelFromHomology

19. deoxycytidine deaminase, EC 3.5.4.5
   deoxycytidine + H+ + H2O -> 2'-deoxyuridine + ammonium  (cytoplasm)
   Genes: KQC42340.1
   Note: Included by getModelFromHomology

20. dihydoorotic acid dehydrogenase, EC 1.3.98.1
   (S)-dihydroorotate + fumarate -> orotate + succinate  (cytoplasm)
   Genes: KQC42820.1
   Note: Included by getModelFromHomology

21. orotate phosphoribosyltransferase, EC 2.4.2.10
   diphosphate + orotidine 5'-(dihydrogen phosphate) <-> orotate + PRPP  (cytoplasm)
   Genes: KQC41672.1 or KQC42017.1
   Note: Included by getModelFromHomology

22. L-allo-threonine dehydrogenase, EC 1.1.1.381
   L-allothreonine + NADP(+) <-> H+ + L-2-amino-3-oxobutanoate + NADPH  (cytoplasm)
   Genes: KQC41976.1
   Note: Included by getModelFromHomology

23. L-serine dehydrogenase, EC 1.1.1.381
   L-serine + NADP(+) -> H+ + L-alpha-formylglycine + NADPH  (cytoplasm)
   Genes: KQC41976.1
   Note: Included by getModelFromHomology

24. nucleoside diphosphatase, EC 3.6.1.5
   ADP + H2O -> AMP + H+ + phosphate  (cytoplasm)
   Genes: KQC44315.1
   Note: Included by getModelFromHomology

25. nucleoside diphosphatase, EC 3.6.1.5
   GDP + H2O -> GMP + H+ + phosphate  (cytoplasm)
   Genes: KQC44315.1
   Note: Included by getModelFromHomology

26. nucleoside diphosphatase, EC 3.6.1.5
   H2O + UDP -> H+ + phosphate + UMP  (cytoplasm)
   Genes: KQC44315.1
   Note: Included by getModelFromHomology

27. nucleoside diphosphate kinase, EC 2.7.4.6
   ATP + GDP -> ADP + GTP  (cytoplasm)
   Genes: KQC42691.1
   Note: Included by getModelFromHomology

28. nucleoside diphosphate kinase, EC 2.7.4.6
   ATP + dIDP <-> ADP + dITP  (cytoplasm)
   Genes: KQC42691.1
   Note: Included by getModelFromHomology

29. nucleoside triphosphatase, EC 3.6.1.5
   GTP + H2O -> GDP + H+ + phosphate  (cytoplasm)
   Genes: KQC40953.1 or KQC42129.1 or KQC42629.1 or KQC44315.1 or KQC45723.1
   Note: Included by getModelFromHomology

30. nucleoside-diphosphate kinase (ATP:UDP), EC 2.7.4.6
   ATP + UDP -> ADP + UTP  (cytoplasm)
   Genes: KQC42691.1
   Note: Included by getModelFromHomology

31. CTP synthase (glutamine), EC 6.3.4.2
   ATP + H2O + L-glutamine + UTP -> ADP + CTP + 2 H+ + L-glutamate + phosphate  (cytoplasm)
   Genes: KQC42881.1 or KQC45381.1
   Note: Included by getModelFromHomology

32. nucleoside triphosphatase, EC 3.6.1.5
   CTP + H2O -> CDP + H+ + phosphate  (cytoplasm)
   Genes: KQC44315.1
   Note: Included by getModelFromHomology

33. nucleoside diphosphatase, EC 3.6.1.5
   CDP + H2O -> CMP + H+ + phosphate  (cytoplasm)
   Genes: KQC44315.1
   Note: Included by getModelFromHomology

34. nucleoside diphosphate kinase, EC 2.7.4.6
   ATP + CDP -> ADP + CTP  (cytoplasm)
   Genes: KQC42691.1
   Note: Included by getModelFromHomology

35. ribonucleotide reductase, EC 1.17.4.1
   CDP + TRX1 -> dCDP + H2O + TRX1 disulphide  (cytoplasm)
   Genes: KQC42993.1 or KQC43272.1 or KQC43717.1 or KQC44384.1
   Note: Included by getModelFromHomology

36. nucleoside diphosphate kinase, EC 2.7.4.6
   ATP + dCDP -> ADP + dCTP  (cytoplasm)
   Genes: KQC42691.1
   Note: Included by getModelFromHomology

37. dCTP deaminase, EC 3.5.4.12
   dCTP + H+ + H2O -> ammonium + dUTP  (cytoplasm)
   Genes: KQC43431.1
   Note: Included by getModelFromHomology

38. CTP synthase (NH3), EC 6.3.4.2
   ammonium + ATP + UTP -> ADP + CTP + 2 H+ + phosphate  (cytoplasm)
   Genes: KQC42881.1 or KQC45381.1
   Note: Included by getModelFromHomology

39. nucleoside triphosphatase, EC 3.6.1.5
   H2O + UTP -> H+ + phosphate + UDP  (cytoplasm)
   Genes: KQC44315.1
   Note: Included by getModelFromHomology

40. orotidine-5'-phosphate decarboxylase, EC 4.1.1.23
   H+ + orotidine 5'-(dihydrogen phosphate) -> carbon dioxide + UMP  (cytoplasm)
   Genes: KQC44293.1
   Note: Included by getModelFromHomology

41. purine-nucleoside phosphorylase, EC 2.4.2.1, 2.4.2.28, 3.2.2.3
   nicotinamide ribose + phosphate -> alpha-D-ribose 1-phosphate(2-) + H+ + nicotinamide  (cytoplasm)
   Genes: KQC44600.1 and KQC42144.1 and KQC42311.1
   Note: Included by getModelFromHomology

42. guanosine phosphorylase, EC 2.4.2.1
   guanosine + phosphate <-> alpha-D-ribose 1-phosphate(2-) + guanine  (cytoplasm)
   Genes: KQC42311.1
   Note: Included by getModelFromHomology

43. inosine phosphorylase, EC 2.4.2.1
   inosine + phosphate <-> alpha-D-ribose 1-phosphate(2-) + hypoxanthine  (cytoplasm)
   Genes: KQC42311.1
   Note: Included by getModelFromHomology

44. guanosine phosphorylase, EC 2.4.2.1
   guanosine + phosphate <-> alpha-D-ribose 1-phosphate(2-) + guanine  (mitochondrion)
   Genes: KQC42311.1
   Note: Included by getModelFromHomology

45. ribonucleotide reductase, EC 1.17.4.1
   ADP + TRX1 -> dADP + H2O + TRX1 disulphide  (cytoplasm)
   Genes: KQC42993.1 or KQC43272.1 or KQC43717.1 or KQC44384.1
   Note: Included by getModelFromHomology

46. nucleoside diphosphate kinase, EC 2.7.4.6
   ATP + dADP -> ADP + dATP  (cytoplasm)
   Genes: KQC42691.1
   Note: Included by getModelFromHomology

47. ribonucleotide reductase, EC 1.17.4.1
   ADP + TRX1 -> dADP + H2O + TRX1 disulphide  (nucleus)
   Genes: KQC42993.1 or KQC43272.1 or KQC43717.1 or KQC44384.1
   Note: Included by getModelFromHomology

48. ribonucleotide reductase, EC 1.17.4.1
   CDP + TRX1 -> dCDP + H2O + TRX1 disulphide  (nucleus)
   Genes: KQC42993.1 or KQC43272.1 or KQC43717.1 or KQC44384.1
   Note: Included by getModelFromHomology

49. ribonucleotide reductase, EC 1.17.4.1
   GDP + TRX1 -> dGDP + H2O + TRX1 disulphide  (cytoplasm)
   Genes: KQC42993.1 or KQC43272.1 or KQC43717.1 or KQC44384.1
   Note: Included by getModelFromHomology

50. nucleoside diphosphate kinase, EC 2.7.4.6
   ATP + dGDP -> ADP + dGTP  (cytoplasm)
   Genes: KQC42691.1
   Note: Included by getModelFromHomology

51. ribonucleotide reductase, EC 1.17.4.1
   GDP + TRX1 -> dGDP + H2O + TRX1 disulphide  (nucleus)
   Genes: KQC42993.1 or KQC43272.1 or KQC43717.1 or KQC44384.1
   Note: Included by getModelFromHomology

52. UMP kinase, EC 2.7.4.14
   ATP + UMP -> ADP + UDP  (nucleus)
   Genes: KQC42654.1
   Note: Included by getModelFromHomology

53. uridylate kinase (dUMP), EC 2.7.4.14
   ATP + dUMP -> ADP + dUDP  (nucleus)
   Genes: KQC42654.1
   Note: Included by getModelFromHomology

54. ATPase, cytosolic, EC 3.6.1.5, 3.6.3.6
   ATP [cytoplasm] + H2O [cytoplasm] -> ADP [cytoplasm] + H+ [extracellular] + phosphate [cytoplasm]
   Genes: KQC44315.1
   Note: Included by getModelFromHomology

55. nucleoside diphosphatase, EC 3.6.1.5
   H2O + IDP -> H+ + IMP + phosphate  (cytoplasm)
   Genes: KQC44315.1
   Note: Included by getModelFromHomology

56. nucleoside diphosphate kinase, EC 2.7.4.6
   ATP + IDP -> ADP + ITP  (cytoplasm)
   Genes: KQC42691.1
   Note: Included by getModelFromHomology

57. nucleoside triphosphatase, EC 3.6.1.5
   H2O + ITP -> H+ + IDP + phosphate  (cytoplasm)
   Genes: KQC44315.1
   Note: Included by getModelFromHomology